One subsystem of AGORA2 Vibrio sinaloensis AD032, a genome-scale metabolic model of Vibrio sinaloensis AD032, version 2.01: 181 reactions and 24 genes (part 1 of 2).

1. 14-methyl-hexa-decanoyl-ACP[acyl-carrier-protein] transferase, EC 2.3.1.180
   14-methyl-hexa-decanoyl-ACP + Coenzyme A <-> acyl carrier protein + fa12coa,Anteiso-C17:0 CoA Anteisoheptadecanoyl-CoA  (cytosol)
   Genes: RJ46_RS20565

2. 2-methylbutanoyl-CoA[acyl-carrier-protein] transferase, EC 2.3.1.180
   2-methylbutanoyl-CoA(4-) + acyl carrier protein <-> 2-methylbutanoyl-ACP,2-methylbutyryl-ACP + Coenzyme A  (cytosol)
   Genes: RJ46_RS20565

3. 12-methyl-tetra-decanoyl-ACP[acyl-carrier-protein] transferase, EC 2.3.1.180
   12-methyl-tetra-decanoyl-ACP + Coenzyme A <-> acyl carrier protein + fa4coa,Anteiso-C15:0 CoA Anteisopentadecanoyl-CoA  (cytosol)
   Genes: RJ46_RS20565

4. 2-methylpropionyl-CoA[acyl-carrier-protein] transferase, EC 2.3.1.180
   acyl carrier protein + isobutyryl-CoA(4-) <-> 2-methylpropionyl-ACP,isobutyryl-ACP + Coenzyme A  (cytosol)
   Genes: RJ46_RS20565

5. 14-methyl-pentadecanoyl-ACP[acyl-carrier-protein] transferase, EC 2.3.1.180
   14-methyl-pentadecanoyl-ACP + Coenzyme A <-> acyl carrier protein + fa6coa,Iso-C16:0 CoA Isohexadecanoyl-CoA  (cytosol)
   Genes: RJ46_RS20565

6. 15-methyl-hexa-decanoyl-ACP[acyl-carrier-protein] transferase, EC 2.3.1.180
   15-methyl-hexa-decanoyl-ACP + Coenzyme A <-> acyl carrier protein + fa11coa, Iso-C17:0 CoA Isoheptadecanoyl-CoA  (cytosol)
   Genes: RJ46_RS20565

7. 13-methyl-tetra-decanoyl-ACP[acyl-carrier-protein] transferase, EC 2.3.1.180
   13-methyl-tetra-decanoyl-ACP + Coenzyme A <-> acyl carrier protein + fa3coa,Iso-C15:0 CoA Isopentadecanoyl-CoA  (cytosol)
   Genes: RJ46_RS20565

8. 12-methyl-tridecanoyl-ACP[acyl-carrier-protein] transferase, EC 2.3.1.180
   12-methyl-tridecanoyl-ACP + Coenzyme A <-> acyl carrier protein + fa1coa,Iso-C14:0 CoA Isotetradecanoyl-CoA  (cytosol)
   Genes: RJ46_RS20565

9. 3-methylbutanoyl-CoA[acyl-carrier-protein] transferase, EC 2.3.1.180
   acyl carrier protein + Isovaleryl-CoA <-> 3-methylbutanoyl-ACP,isovaleryl-ACP + Coenzyme A  (cytosol)
   Genes: RJ46_RS20565

10. hexadecanoyl-ACP[acyl-carrier-protein] transferase, EC 2.3.1.180
   Coenzyme A + Palmitoyl-ACP (n-C16:0ACP) <-> acyl carrier protein + Palmitoyl-CoA (n-C16:0CoA)  (cytosol)
   Genes: RJ46_RS20565

11. stearyl-ACP[acyl-carrier-protein] transferase, EC 2.3.1.180
   Coenzyme A + Octadecanoyl-ACP (n-C18:0ACP) <-> acyl carrier protein + Stearoyl-CoA (n-C18:0CoA)  (cytosol)
   Genes: RJ46_RS20565

12. tetradecanoyl-ACP[acyl-carrier-protein] transferase, EC 2.3.1.180
   Coenzyme A + Myristoyl-ACP (n-C14:0ACP) <-> acyl carrier protein + Tetradecanoyl-CoA (n-C14:0CoA)  (cytosol)
   Genes: RJ46_RS20565

13. myristoyl-1-acylglycerol-3-phosphate O-acyltransferase, EC 2.3.1.51
   1-tetradecanoyl-sn-glycerol 3-phosphate + Tetradecanoyl-CoA (n-C14:0CoA) -> Coenzyme A + 1,2-ditetradecanoyl-sn-glycerol 3-phosphate  (cytosol)
   Genes: RJ46_RS14960 or RJ46_RS08260 or RJ46_RS20360

14. CDP-diacylglycerol synthetase (n-C14:0), EC 2.7.7.41
   CTP + proton + 1,2-ditetradecanoyl-sn-glycerol 3-phosphate -> CDP-1,2-ditetradecanoylglycerol + Diphosphate  (cytosol)
   Genes: RJ46_RS09055

15. Phosphatidylglycerol synthase (n-C14:0), EC 2.7.8.5
   CDP-1,2-ditetradecanoylglycerol + Glycerol 3-phosphate -> CMP + proton + Phosphatidylglycerophosphate (ditetradecanoyl, n-C14:0)  (cytosol)
   Genes: RJ46_RS10405

16. phosphatidylglycerol phosphate phosphatase (n-C14:0), EC 3.1.3.27
   Water + Phosphatidylglycerophosphate (ditetradecanoyl, n-C14:0) -> Phosphatidylglycerol (ditetradecanoyl, n-C14:0) + hydrogenphosphate  (cytosol)
   Genes: RJ46_RS09100 or RJ46_RS05535

17. myristoyl-cardiolipin synthase, EC 2.7.8.-
   2 Phosphatidylglycerol (ditetradecanoyl, n-C14:0) <-> cardiolipin (tetratetradecanoyl, n-C14:0) + Glycerol  (cytosol)
   Genes: RJ46_RS00200 or RJ46_RS06315

18. palmitoyl-cardiolipin synthase, EC 2.7.8.-
   2 Phosphatidylglycerol (dihexadecanoyl, n-C16:0) <-> cardiolipin (tetrahexadecanoyl, n-C16:0) + Glycerol  (cytosol)
   Genes: RJ46_RS00200 or RJ46_RS06315

19. stearoyl-cardiolipin synthase, EC 2.7.8.-
   2 Phosphatidylglycerol (dioctadecanoyl, n-C18:0) <-> cardiolipin (tetraoctadecanoyl, n-C18:0) + Glycerol  (cytosol)
   Genes: RJ46_RS06315 or RJ46_RS00200

20. anteisopentadecanoyl-cardiolipin synthase, EC 2.7.8.-
   2 Phosphatidylglycerol (12-methyl-tetradecanoyl, anteiso-C15) <-> cardiolipin (12-methyl-tetradecanoyl, anteiso-C15) + Glycerol  (cytosol)
   Genes: RJ46_RS00200 or RJ46_RS06315

21. anteisoheptadecanoyl-cardiolipin synthase, EC 2.7.8.-
   2 Phosphatidylglycerol (14-methyl-hexadecanoyl, anteiso-C17) <-> cardiolipin (14-methyl-hexadecanoyl, anteiso-C17) + Glycerol  (cytosol)
   Genes: RJ46_RS00200 or RJ46_RS06315

22. isotetradecanoyl-cardiolipin synthase, EC 2.7.8.-
   2 Phosphatidylglycerol (12-methyltridecanoyl, iso-C14) <-> cardiolipin (12-methyl-tridecanoyl, iso-C14) + Glycerol  (cytosol)
   Genes: RJ46_RS06315 or RJ46_RS00200

23. isopentadecanoyl-cardiolipin synthase, EC 2.7.8.-
   2 Phosphatidylglycerol (13-methyltetradecanoyl, iso-C15) <-> cardiolipin (13-methyl-tetradecanoyl, iso-C15) + Glycerol  (cytosol)
   Genes: RJ46_RS06315 or RJ46_RS00200

24. isohexadecanoyl-cardiolipin synthase, EC 2.7.8.-
   2 Phosphatidylglycerol (14-methylpentadecanoyl, iso-C16) <-> cardiolipin (14-methyl-pentadecanoyl, iso-C16) + Glycerol  (cytosol)
   Genes: RJ46_RS06315 or RJ46_RS00200

25. isoheptadecanoyl-cardiolipin synthase, EC 2.7.8.-
   2 Phosphatidylglycerol (15-methyl-hexadecanoyl, iso-C17) <-> cardiolipin (15-methyl-hexadecanoyl, iso-C17) + Glycerol  (cytosol)
   Genes: RJ46_RS00200 or RJ46_RS06315

26. Glycerol Kinase, EC 2.7.1.30
   ATP + Glycerol -> ADP + Glycerol 3-phosphate + proton  (cytosol)
   Genes: RJ46_RS07800

27. glycerol-3-phosphate acyltransferase (C12:0), EC 2.3.1.15
   Dodecanoyl-ACP (n-C12:0ACP) + Glycerol 3-phosphate -> 1-acyl-sn-glycerol 3-phosphate(2-) + acyl carrier protein  (cytosol)
   Genes: RJ46_RS04345 or (RJ46_RS20575 and RJ46_RS17930)

28. 1-tetradecanoyl-sn-glycerol 3-phosphate O-acyltransferase (n-C12:0), EC 2.3.1.51
   1-acyl-sn-glycerol 3-phosphate(2-) + Dodecanoyl-ACP (n-C12:0ACP) -> acyl carrier protein + 1,2-didodecanoyl-sn-glycerol 3-phosphate  (cytosol)
   Genes: RJ46_RS20360 or RJ46_RS08260 or RJ46_RS14960

29. CDP-diacylglycerol synthetase (n-C12:0), EC 2.7.7.41
   CTP + proton + 1,2-didodecanoyl-sn-glycerol 3-phosphate -> CDP-1,2-didodecanoylglycerol + Diphosphate  (cytosol)
   Genes: RJ46_RS09055

30. Phosphatidylglycerol synthase (n-C12:0), EC 2.7.8.5
   CDP-1,2-didodecanoylglycerol + Glycerol 3-phosphate -> CMP + proton + Phosphatidylglycerophosphate (didodecanoyl, n-C12:0)  (cytosol)
   Genes: RJ46_RS10405

31. phosphatidylglycerol phosphate phosphatase (n-C14:0), EC 3.1.3.27
   Water + Phosphatidylglycerophosphate (didodecanoyl, n-C12:0) -> Phosphatidylglycerol (didodecanoyl, n-C12:0) + hydrogenphosphate  (cytosol)
   Genes: RJ46_RS09100 or RJ46_RS05535

32. Phosphatidylserine syntase (n-C12:0), EC 2.7.8.8
   CDP-1,2-didodecanoylglycerol + L-serine -> CMP + proton + phosphatidylserine (didodecanoyl, n-C12:0)  (cytosol)
   Genes: RJ46_RS01185

33. Phosphatidylserine decarboxylase (n-C12:0), EC 4.1.1.65
   proton + phosphatidylserine (didodecanoyl, n-C12:0) -> Carbon dioxide + phosphatidylethanolamine (didodecanoyl, n-C12:0)  (cytosol)
   Genes: RJ46_RS11245

34. Lysophospholipase L1 (2-acylglycerophosphotidate, n-C12:0), EC 3.1.1.5
   1-acyl-sn-glycerol 3-phosphate(2-) + Water -> laurate + Glycerol 3-phosphate + proton  (cytosol)
   Genes: RJ46_RS10760 or RJ46_RS04465

35. glycerol-3-phosphate acyltransferase (C14:0), EC 2.3.1.15
   Glycerol 3-phosphate + Myristoyl-ACP (n-C14:0ACP) -> 1-tetradecanoyl-sn-glycerol 3-phosphate + acyl carrier protein  (cytosol)
   Genes: RJ46_RS04345 or (RJ46_RS17930 and RJ46_RS20575)

36. 1-tetradecanoyl-sn-glycerol 3-phosphate O-acyltransferase (n-C14:0), EC 2.3.1.51
   1-tetradecanoyl-sn-glycerol 3-phosphate + Myristoyl-ACP (n-C14:0ACP) -> acyl carrier protein + 1,2-ditetradecanoyl-sn-glycerol 3-phosphate  (cytosol)
   Genes: RJ46_RS20360 or RJ46_RS08260 or RJ46_RS14960

37. Lysophospholipase L1 (2-acylglycerophosphotidate, n-C14:0), EC 3.1.1.5
   1-tetradecanoyl-sn-glycerol 3-phosphate + Water -> Glycerol 3-phosphate + proton + tetradecanoate (n-C14:0)  (cytosol)
   Genes: RJ46_RS10760 or RJ46_RS04465

38. glycerol-3-phosphate acyltransferase (C14:1), EC 2.3.1.15
   Glycerol 3-phosphate + cis-tetradec-7-enoyl-[acyl-carrier protein] (n-C14:1) -> 1-tetradec-7-enoyl-sn-glycerol 3-phosphate + acyl carrier protein  (cytosol)
   Genes: RJ46_RS04345 or (RJ46_RS20575 and RJ46_RS17930)

39. 1-tetradec-7-enoyl-sn-glycerol 3-phosphate O-acyltransferase (n-C14:1), EC 2.3.1.51
   1-tetradec-7-enoyl-sn-glycerol 3-phosphate + cis-tetradec-7-enoyl-[acyl-carrier protein] (n-C14:1) -> acyl carrier protein + 1,2-ditetradec-7-enoyl-sn-glycerol 3-phosphate  (cytosol)
   Genes: RJ46_RS14960 or RJ46_RS08260 or RJ46_RS20360

40. CDP-diacylglycerol synthetase (n-C14:1), EC 2.7.7.41
   CTP + proton + 1,2-ditetradec-7-enoyl-sn-glycerol 3-phosphate -> CDP-1,2-ditetradec-7-enoylglycerol + Diphosphate  (cytosol)
   Genes: RJ46_RS09055

41. Phosphatidylglycerol synthase (n-C14:1), EC 2.7.8.5
   CDP-1,2-ditetradec-7-enoylglycerol + Glycerol 3-phosphate -> CMP + proton + Phosphatidylglycerophosphate (ditetradec-7-enoyl, n-C14:1)  (cytosol)
   Genes: RJ46_RS10405

42. phosphatidylglycerol phosphate phosphatase (n-C14:1), EC 3.1.3.27
   Water + Phosphatidylglycerophosphate (ditetradec-7-enoyl, n-C14:1) -> Phosphatidylglycerol (ditetradec-7-enoyl, n-C14:1) + hydrogenphosphate  (cytosol)
   Genes: RJ46_RS09100 or RJ46_RS05535

43. Phosphatidylserine syntase (n-C14:1), EC 2.7.8.8
   CDP-1,2-ditetradec-7-enoylglycerol + L-serine -> CMP + proton + phosphatidylserine (ditetradec-7-enoyl, n-C14:1)  (cytosol)
   Genes: RJ46_RS01185

44. Phosphatidylserine decarboxylase (n-C14:1), EC 4.1.1.65
   proton + phosphatidylserine (ditetradec-7-enoyl, n-C14:1) -> Carbon dioxide + phosphatidylethanolamine (ditetradec-7-enoyl, n-C14:1)  (cytosol)
   Genes: RJ46_RS11245

45. Lysophospholipase L1 (2-acylglycerophosphotidate, n-C14:1), EC 3.1.1.5
   1-tetradec-7-enoyl-sn-glycerol 3-phosphate + Water -> Glycerol 3-phosphate + proton + tetradecenoate (n-C14:1)  (cytosol)
   Genes: RJ46_RS10760 or RJ46_RS04465

46. glycerol-3-phosphate acyltransferase (C16:0), EC 2.3.1.15
   Glycerol 3-phosphate + Palmitoyl-ACP (n-C16:0ACP) -> 1-hexadecanoyl-sn-glycerol 3-phosphate + acyl carrier protein  (cytosol)
   Genes: RJ46_RS04345 or (RJ46_RS17930 and RJ46_RS20575)

47. palmitoyl-1-acylglycerol-3-phosphate O-acyltransferase, EC 2.3.1.51
   1-hexadecanoyl-sn-glycerol 3-phosphate + Palmitoyl-CoA (n-C16:0CoA) -> Coenzyme A + 1,2-dihexadecanoyl-sn-glycerol 3-phosphate  (cytosol)
   Genes: RJ46_RS20360 or RJ46_RS14960 or RJ46_RS08260

48. CDP-diacylglycerol synthetase (n-C16:0), EC 2.7.7.41
   CTP + proton + 1,2-dihexadecanoyl-sn-glycerol 3-phosphate -> CDP-1,2-dihexadecanoylglycerol + Diphosphate  (cytosol)
   Genes: RJ46_RS09055

49. Phosphatidylglycerol synthase (n-C16:0), EC 2.7.8.5
   CDP-1,2-dihexadecanoylglycerol + Glycerol 3-phosphate -> CMP + proton + Phosphatidylglycerophosphate (dihexadecanoyl, n-C16:0)  (cytosol)
   Genes: RJ46_RS10405

50. phosphatidylglycerol phosphate phosphatase (n-C16:0), EC 3.1.3.27
   Water + Phosphatidylglycerophosphate (dihexadecanoyl, n-C16:0) -> Phosphatidylglycerol (dihexadecanoyl, n-C16:0) + hydrogenphosphate  (cytosol)
   Genes: RJ46_RS09100 or RJ46_RS05535

51. Phosphatidylserine syntase (n-C16:0), EC 2.7.8.8
   CDP-1,2-dihexadecanoylglycerol + L-serine -> CMP + proton + phosphatidylserine (dihexadecanoyl, n-C16:0)  (cytosol)
   Genes: RJ46_RS01185

52. Phosphatidylserine decarboxylase (n-C16:0), EC 4.1.1.65
   proton + phosphatidylserine (dihexadecanoyl, n-C16:0) -> Carbon dioxide + phosphatidylethanolamine (dihexadecanoyl, n-C16:0)  (cytosol)
   Genes: RJ46_RS11245

53. 1-hexadecanoyl-sn-glycerol 3-phosphate O-acyltransferase (n-C16:0), EC 2.3.1.51
   1-hexadecanoyl-sn-glycerol 3-phosphate + Palmitoyl-ACP (n-C16:0ACP) -> acyl carrier protein + 1,2-dihexadecanoyl-sn-glycerol 3-phosphate  (cytosol)
   Genes: RJ46_RS08260 or RJ46_RS14960 or RJ46_RS20360

54. Lysophospholipase L1 (2-acylglycerophosphotidate, n-C16:0), EC 3.1.1.5
   1-hexadecanoyl-sn-glycerol 3-phosphate + Water -> Glycerol 3-phosphate + proton + Hexadecanoate (n-C16:0)  (cytosol)
   Genes: RJ46_RS10760 or RJ46_RS04465

55. glycerol-3-phosphate acyltransferase (C16:1), EC 2.3.1.15
   Glycerol 3-phosphate + cis-hexadec-9-enoyl-[acyl-carrier protein] (n-C16:1) -> 1-hexadec-9-enoyl-sn-glycerol 3-phosphate + acyl carrier protein  (cytosol)
   Genes: RJ46_RS04345 or (RJ46_RS20575 and RJ46_RS17930)

56. 1-hexadec-7-enoyl-sn-glycerol 3-phosphate O-acyltransferase (n-C16:1), EC 2.3.1.51
   1-hexadec-9-enoyl-sn-glycerol 3-phosphate + cis-hexadec-9-enoyl-[acyl-carrier protein] (n-C16:1) -> acyl carrier protein + 1,2-dihexadec-9-enoyl-sn-glycerol 3-phosphate  (cytosol)
   Genes: RJ46_RS20360 or RJ46_RS14960 or RJ46_RS08260

57. CDP-diacylglycerol synthetase (n-C16:1), EC 2.7.7.41
   CTP + proton + 1,2-dihexadec-9-enoyl-sn-glycerol 3-phosphate -> CDP-1,2-dihexadec-9-enoylglycerol + Diphosphate  (cytosol)
   Genes: RJ46_RS09055

58. Phosphatidylglycerol synthase (n-C16:1), EC 2.7.8.5
   CDP-1,2-dihexadec-9-enoylglycerol + Glycerol 3-phosphate -> CMP + proton + Phosphatidylglycerophosphate (dihexadec-9-enoyl, n-C16:1)  (cytosol)
   Genes: RJ46_RS10405

59. phosphatidylglycerol phosphate phosphatase (n-C16:1), EC 3.1.3.27
   Water + Phosphatidylglycerophosphate (dihexadec-9-enoyl, n-C16:1) -> Phosphatidylglycerol (dihexadec-9-enoyl, n-C16:1) + hydrogenphosphate  (cytosol)
   Genes: RJ46_RS09100 or RJ46_RS05535

60. Phosphatidylserine syntase (n-C16:1), EC 2.7.8.8
   CDP-1,2-dihexadec-9-enoylglycerol + L-serine -> CMP + proton + phosphatidylserine (dihexadec-9-enoyl, n-C16:1)  (cytosol)
   Genes: RJ46_RS01185

61. Phosphatidylserine decarboxylase (n-C16:1), EC 4.1.1.65
   proton + phosphatidylserine (dihexadec-9-enoyl, n-C16:1) -> Carbon dioxide + phosphatidylethanolamine (dihexadec-9enoyl, n-C16:1)  (cytosol)
   Genes: RJ46_RS11245

62. Lysophospholipase L1 (2-acylglycerophosphotidate, n-C16:1), EC 3.1.1.5
   1-hexadec-9-enoyl-sn-glycerol 3-phosphate + Water -> Glycerol 3-phosphate + proton + Hexadecenoate (n-C16:1)  (cytosol)
   Genes: RJ46_RS10760 or RJ46_RS04465

63. glycerol-3-phosphate acyltransferase (C18:0), EC 2.3.1.15
   Glycerol 3-phosphate + Octadecanoyl-ACP (n-C18:0ACP) -> 1-octadecanoyl-sn-glycerol 3-phosphate + acyl carrier protein  (cytosol)
   Genes: RJ46_RS04345 or (RJ46_RS17930 and RJ46_RS20575)

64. stearoyl-1-acylglycerol-3-phosphate O-acyltransferase, EC 2.3.1.51
   1-octadecanoyl-sn-glycerol 3-phosphate + Stearoyl-CoA (n-C18:0CoA) -> Coenzyme A + 1,2-dioctadecanoyl-sn-glycerol 3-phosphate  (cytosol)
   Genes: RJ46_RS20360 or RJ46_RS08260 or RJ46_RS14960

65. CDP-diacylglycerol synthetase (n-C18:0), EC 2.7.7.41
   CTP + proton + 1,2-dioctadecanoyl-sn-glycerol 3-phosphate -> CDP-1,2-dioctadecanoylglycerol + Diphosphate  (cytosol)
   Genes: RJ46_RS09055

66. Phosphatidylglycerol synthase (n-C18:0), EC 2.7.8.5
   CDP-1,2-dioctadecanoylglycerol + Glycerol 3-phosphate -> CMP + proton + Phosphatidylglycerophosphate (dioctadecanoyl, n-C18:0)  (cytosol)
   Genes: RJ46_RS10405

67. phosphatidylglycerol phosphate phosphatase (n-C18:0), EC 3.1.3.27
   Water + Phosphatidylglycerophosphate (dioctadecanoyl, n-C18:0) -> Phosphatidylglycerol (dioctadecanoyl, n-C18:0) + hydrogenphosphate  (cytosol)
   Genes: RJ46_RS09100 or RJ46_RS05535

68. Phosphatidylserine syntase (n-C18:0), EC 2.7.8.8
   CDP-1,2-dioctadecanoylglycerol + L-serine -> CMP + proton + phosphatidylserine (dioctadecanoyl, n-C18:0)  (cytosol)
   Genes: RJ46_RS01185

69. Phosphatidylserine decarboxylase (n-C18:0), EC 4.1.1.65
   proton + phosphatidylserine (dioctadecanoyl, n-C18:0) -> Carbon dioxide + phosphatidylethanolamine (dioctadecanoyl, n-C18:0)  (cytosol)
   Genes: RJ46_RS11245

70. 1-octadecanoyl-sn-glycerol 3-phosphate O-acyltransferase (n-C18:0), EC 2.3.1.51
   1-octadecanoyl-sn-glycerol 3-phosphate + Octadecanoyl-ACP (n-C18:0ACP) -> acyl carrier protein + 1,2-dioctadecanoyl-sn-glycerol 3-phosphate  (cytosol)
   Genes: RJ46_RS14960 or RJ46_RS08260 or RJ46_RS20360

71. Lysophospholipase L1 (2-acylglycerophosphotidate, n-C18:0), EC 3.1.1.5
   1-octadecanoyl-sn-glycerol 3-phosphate + Water -> Glycerol 3-phosphate + proton + octadecanoate (n-C18:0)  (cytosol)
   Genes: RJ46_RS10760 or RJ46_RS04465

72. glycerol-3-phosphate acyltransferase (C18:1), EC 2.3.1.15
   Glycerol 3-phosphate + cis-octadec-11-enoyl-[acyl-carrier protein] (n-C18:1) -> 1-octadec-11-enoyl-sn-glycerol 3-phosphate + acyl carrier protein  (cytosol)
   Genes: RJ46_RS04345 or (RJ46_RS20575 and RJ46_RS17930)

73. 1-octadec-7-enoyl-sn-glycerol 3-phosphate O-acyltransferase (n-C18:1), EC 2.3.1.51
   1-octadec-11-enoyl-sn-glycerol 3-phosphate + cis-octadec-11-enoyl-[acyl-carrier protein] (n-C18:1) -> acyl carrier protein + 1,2-dioctadec-11-enoyl-sn-glycerol 3-phosphate  (cytosol)
   Genes: RJ46_RS20360 or RJ46_RS14960 or RJ46_RS08260

74. CDP-diacylglycerol synthetase (n-C18:1), EC 2.7.7.41
   CTP + proton + 1,2-dioctadec-11-enoyl-sn-glycerol 3-phosphate -> CDP-1,2-dioctadec-11-enoylglycerol + Diphosphate  (cytosol)
   Genes: RJ46_RS09055

75. Phosphatidylglycerol synthase (n-C18:1), EC 2.7.8.5
   CDP-1,2-dioctadec-11-enoylglycerol + Glycerol 3-phosphate -> CMP + proton + Phosphatidylglycerophosphate (dioctadec-11-enoyl, n-C18:1)  (cytosol)
   Genes: RJ46_RS10405

76. phosphatidylglycerol phosphate phosphatase (n-C18:1), EC 3.1.3.27
   Water + Phosphatidylglycerophosphate (dioctadec-11-enoyl, n-C18:1) -> Phosphatidylglycerol (dioctadec-11-enoyl, n-C18:1) + hydrogenphosphate  (cytosol)
   Genes: RJ46_RS09100 or RJ46_RS05535

77. Phosphatidylserine syntase (n-C18:1), EC 2.7.8.8
   CDP-1,2-dioctadec-11-enoylglycerol + L-serine -> CMP + proton + phosphatidylserine (dioctadec-11-enoyl, n-C18:1)  (cytosol)
   Genes: RJ46_RS01185

78. Phosphatidylserine decarboxylase (n-C18:1), EC 4.1.1.65
   proton + phosphatidylserine (dioctadec-11-enoyl, n-C18:1) -> Carbon dioxide + phosphatidylethanolamine (dioctadec-11-enoyl, n-C18:1)  (cytosol)
   Genes: RJ46_RS11245

79. Lysophospholipase L1 (2-acylglycerophosphotidate, n-C18:1), EC 3.1.1.5
   1-octadec-11-enoyl-sn-glycerol 3-phosphate + Water -> Glycerol 3-phosphate + proton + octadecenoate (n-C18:1)  (cytosol)
   Genes: RJ46_RS10760 or RJ46_RS04465

80. anteisopentadecanoyl-glycerol-3-phosphate O-acyltransferase, EC 2.3.1.15
   fa4coa,Anteiso-C15:0 CoA Anteisopentadecanoyl-CoA + Glycerol 3-phosphate + proton -> 1-anteisopentadecanoyl-sn-glycerol 3-phosphate (12-methyl-tetradecanoyl, anteiso-C15) + Coenzyme A  (cytosol)
   Genes: RJ46_RS04345 or (RJ46_RS17930 and RJ46_RS20575)

81. anteisopentadecanoyl-1-acylglycerol-3-phosphate O-acyltransferase, EC 2.3.1.51
   1-anteisopentadecanoyl-sn-glycerol 3-phosphate (12-methyl-tetradecanoyl, anteiso-C15) + fa4coa,Anteiso-C15:0 CoA Anteisopentadecanoyl-CoA -> Coenzyme A + proton + 1,2-dianteisopentadecanoyl-sn-glycerol 3-phosphate (12-methyl-tetradecanoyl, anteiso-C15)  (cytosol)
   Genes: RJ46_RS20360 or RJ46_RS08260 or RJ46_RS14960

82. anteisopentadecanoyl-phosphatidate cytidylyltransferase, EC 2.7.7.41
   CTP + proton + 1,2-dianteisopentadecanoyl-sn-glycerol 3-phosphate (12-methyl-tetradecanoyl, anteiso-C15) -> CDP-1,2-dianteisopentadecanoylglycerol (12-methyl-tetradecanoyl, anteiso-C15) + Diphosphate  (cytosol)
   Genes: RJ46_RS09055

83. anteisopentadecanoyl-CDPdiacylglycerolsn-glycerol-3-phosphate 3-phosphatidyltransferase, EC 2.7.8.5
   CDP-1,2-dianteisopentadecanoylglycerol (12-methyl-tetradecanoyl, anteiso-C15) + Glycerol 3-phosphate -> CMP + proton + Phosphatidylglycerophosphate (12-methyl-tetradecanoyl, anteiso-C15)  (cytosol)
   Genes: RJ46_RS10405

84. anteisopentadecanoyl-Phosphatidylglycerophosphate phosphohydrolase, EC 3.1.3.27
   Water + Phosphatidylglycerophosphate (12-methyl-tetradecanoyl, anteiso-C15) -> Phosphatidylglycerol (12-methyl-tetradecanoyl, anteiso-C15) + hydrogenphosphate  (cytosol)
   Genes: RJ46_RS09100 or RJ46_RS05535

85. anteisopentadecanoyl-CDPdiacylglycerol-serine O-phosphatidyltransferase, EC 2.7.8.8
   CDP-1,2-dianteisopentadecanoylglycerol (12-methyl-tetradecanoyl, anteiso-C15) + L-serine -> CMP + proton + Phosphatidylserine (12-methyl-tetradecanoyl, anteiso-C15)  (cytosol)
   Genes: RJ46_RS01185

86. anteisopentadecanoyl-phosphatidylserine decarboxylase, EC 4.1.1.65
   proton + Phosphatidylserine (12-methyl-tetradecanoyl, anteiso-C15) -> Carbon dioxide + Phosphatidylethanolamine (12-methyl-tetradecanoyl, anteiso-C15)  (cytosol)
   Genes: RJ46_RS11245

87. anteisoheptadecanoyl-glycerol-3-phosphate O-acyltransferase, EC 2.3.1.15
   fa12coa,Anteiso-C17:0 CoA Anteisoheptadecanoyl-CoA + Glycerol 3-phosphate -> 1-anteisoheptadecanoyl-sn-glycerol 3-phosphate (14-methyl-hexadecanoyl, anteiso-C17) + Coenzyme A  (cytosol)
   Genes: RJ46_RS04345 or (RJ46_RS17930 and RJ46_RS20575)

88. anteisoheptadecanoyl-1-acylglycerol-3-phosphate O-acyltransferase, EC 2.3.1.51
   1-anteisoheptadecanoyl-sn-glycerol 3-phosphate (14-methyl-hexadecanoyl, anteiso-C17) + fa12coa,Anteiso-C17:0 CoA Anteisoheptadecanoyl-CoA -> Coenzyme A + 1,2-dianteisoheptadecanoyl-sn-glycerol 3-phosphate (14-methyl-hexadecanoyl, anteiso-C17)  (cytosol)
   Genes: RJ46_RS20360 or RJ46_RS14960 or RJ46_RS08260

89. anteisoheptadecanoyl-phosphatidate cytidylyltransferase, EC 2.7.7.41
   CTP + proton + 1,2-dianteisoheptadecanoyl-sn-glycerol 3-phosphate (14-methyl-hexadecanoyl, anteiso-C17) -> CDP-1,2-dianteisoheptadecanoylglycerol (14-methyl-hexadecanoyl, anteiso-C17) + Diphosphate  (cytosol)
   Genes: RJ46_RS09055

90. anteisoheptadecanoyl-CDPdiacylglycerolsn-glycerol-3-phosphate 3-phosphatidyltransferase, EC 2.7.8.5
   CDP-1,2-dianteisoheptadecanoylglycerol (14-methyl-hexadecanoyl, anteiso-C17) + Glycerol 3-phosphate -> CMP + proton + Phosphatidylglycerophosphate (14-methyl-hexadecanoyl, anteiso-C17)  (cytosol)
   Genes: RJ46_RS10405

91. anteisoheptadecanoyl-Phosphatidylglycerophosphate phosphohydrolase, EC 3.1.3.27
   Water + Phosphatidylglycerophosphate (14-methyl-hexadecanoyl, anteiso-C17) -> Phosphatidylglycerol (14-methyl-hexadecanoyl, anteiso-C17) + hydrogenphosphate  (cytosol)
   Genes: RJ46_RS09100 or RJ46_RS05535

92. anteisoheptadecanoyl-CDPdiacylglycerol-serine O-phosphatidyltransferase, EC 2.7.8.8
   CDP-1,2-dianteisoheptadecanoylglycerol (14-methyl-hexadecanoyl, anteiso-C17) + L-serine -> CMP + proton + Phosphatidylserine (14-methyl-hexadecanoyl, anteiso-C17)  (cytosol)
   Genes: RJ46_RS01185

93. anteisoheptadecanoyl-phosphatidylserine decarboxylase, EC 4.1.1.65
   proton + Phosphatidylserine (14-methyl-hexadecanoyl, anteiso-C17) -> Carbon dioxide + Phosphatidylethanolamine (14-methyl-hexadecanoyl, anteiso-C17)  (cytosol)
   Genes: RJ46_RS11245

Subsystem: Glycerophospholipid metabolism